Carbon fixation in photosynthetic organisms - Bacillus anthracis SVA11
KEGG pathway bans00710
Organism: Bacillus anthracis SVA11 (Prokaryotes > Bacteria > Bacilli > Bacillus)
Derived from the reference map by orthology, which does not show that the pathway is active here.
Class: Metabolism > Energy metabolism

[Reductive pentose phosphate cycle (Calvin cycle) (module M00165, partly present)]
(1) CO2 + D-Ribulose 1,5-bisphosphate => 3-Phospho-D-glycerate. Reaction R00024. No gene is listed for this step.
(2) 3-Phospho-D-glycerate => 3-Phospho-D-glyceroyl phosphate. ATP + 3-Phospho-D-glycerate <=> ADP + 3-Phospho-D-glyceroyl phosphate (R01512, EC 2.7.2.3). Catalysed by phosphoglycerate kinase: BAPAT_5146.
(3) 3-Phospho-D-glyceroyl phosphate => D-Glyceraldehyde 3-phosphate. D-Glyceraldehyde 3-phosphate + Orthophosphate + NAD+ <=> 3-Phospho-D-glyceroyl phosphate + NADH + H+ (R01061, EC 1.2.1.12, 1.2.1.59). Catalysed by glyceraldehyde 3-phosphate dehydrogenase (phosphorylating): BAPAT_5147; glyceraldehyde-3-phosphate dehydrogenase (NAD(P)+) (phosphorylating): BAPAT_4629. Alternatively: D-Glyceraldehyde 3-phosphate + Orthophosphate + NADP+ <=> 3-Phospho-D-glyceroyl phosphate + NADPH + H+ (R01063, EC 1.2.1.59). Catalysed by glyceraldehyde-3-phosphate dehydrogenase (NAD(P)+) (phosphorylating): BAPAT_4629.
(4) D-Glyceraldehyde 3-phosphate <=> Glycerone phosphate (R01015, EC 5.3.1.1). Catalysed by triosephosphate isomerase (TIM): BAPAT_5145.
(5) D-Glyceraldehyde 3-phosphate + Glycerone phosphate => D-Fructose 1,6-bisphosphate. D-Fructose 1,6-bisphosphate <=> Glycerone phosphate + D-Glyceraldehyde 3-phosphate (R01068, EC 4.1.2.13). Catalysed by fructose-bisphosphate aldolase, class II: BAPAT_2408, BAPAT_5349.
(6) D-Fructose 1,6-bisphosphate => D-Fructose 6-phosphate. D-Fructose 1,6-bisphosphate + H2O <=> D-Fructose 6-phosphate + Orthophosphate (R00762, EC 3.1.3.11). Catalysed by fructose-1,6-bisphosphatase II: BAPAT_4984, BAPAT_5347.
(7) D-Fructose 6-phosphate + D-Glyceraldehyde 3-phosphate <=> D-Erythrose 4-phosphate + D-Xylulose 5-phosphate (R01067, EC 2.2.1.1). Catalysed by transketolase: BAPAT_3285, BAPAT_3584.
(8) D-Erythrose 4-phosphate + Glycerone phosphate => Sedoheptulose 1,7-bisphosphate. Sedoheptulose 1,7-bisphosphate <=> Glycerone phosphate + D-Erythrose 4-phosphate (R01829, EC 4.1.2.13). Catalysed by fructose-bisphosphate aldolase, class II: BAPAT_2408, BAPAT_5349.
(9) From the product of step 7: D-Erythrose 4-phosphate + D-Fructose 6-phosphate => Sedoheptulose 7-phosphate + D-Glyceraldehyde 3-phosphate. Sedoheptulose 7-phosphate + D-Glyceraldehyde 3-phosphate <=> D-Erythrose 4-phosphate + D-Fructose 6-phosphate (R08575, EC 2.2.1.2). Catalysed by transaldolase: BAPAT_0648, BAPAT_3283.
(10) From the product of step 8: Sedoheptulose 1,7-bisphosphate => Sedoheptulose 7-phosphate. Reaction R01845. No gene is listed for this step.
(11) Sedoheptulose 7-phosphate + D-Glyceraldehyde 3-phosphate <=> D-Ribose 5-phosphate + D-Xylulose 5-phosphate (R01641, EC 2.2.1.1). Catalysed by transketolase: BAPAT_3285, BAPAT_3584.
(12) D-Ribose 5-phosphate <=> D-Ribulose 5-phosphate (R01056, EC 5.3.1.6). Catalysed by ribose 5-phosphate isomerase A: BAPAT_2681; ribose 5-phosphate isomerase B: BAPAT_5332.
(13) From the product of step 11: D-Xylulose 5-phosphate => D-Ribulose 5-phosphate. D-Ribulose 5-phosphate <=> D-Xylulose 5-phosphate (R01529, EC 5.1.3.1). Catalysed by ribulose-phosphate 3-epimerase: BAPAT_3832.
(14) D-Ribulose 5-phosphate => D-Ribulose 1,5-bisphosphate. Reaction R01523. No gene is listed for this step.

[Further reactions]
  Oxaloacetate => (S)-Malate. (S)-Malate + NAD+ <=> Oxaloacetate + NADH + H+ (R00342, EC 1.1.1.37). Catalysed by malate dehydrogenase: BAPAT_4638.
  Oxaloacetate => Phosphoenolpyruvate. ATP + Oxaloacetate <=> ADP + Phosphoenolpyruvate + CO2 (R00341, EC 4.1.1.49). Catalysed by phosphoenolpyruvate carboxykinase (ATP): BAPAT_4818.
